Polyprenyl Metabolism in an organism or community that the file does not name
Subsystem of SRR9274770.asm1 (Gibbons-Lab/2021_microbiome_course_data), a genome-scale metabolic model of an organism or community that the file does not name. It holds 8 reactions and 4 genes.
The model file names no subsystems; reactions are grouped by the subsystem or pathway that their identifiers have in BiGG, VMH, KEGG or MetaCyc, so a group may be only a fragment of its pathway.

1. HMEDS
   2-C-methyl-D-erythritol 2,4-cyclodiphosphate + 2 Reduced ferredoxin => 2 Oxidized ferredoxin + H2O + Hmbpp c  (cytosol)
   Genes: k79_165_23

2. HMEDR
   2 H+ + Hmbpp c + NADH => H2O + Isopentenyl diphosphate + NAD+  (cytosol)
   Genes: k79_35_84

3. DCPDPS
   Farnesyl diphosphate + 7 Isopentenyl diphosphate => (E,E,E,E,E,E,E,Z,Z) Decaprenyl diphosphate + 7 Diphosphate  (cytosol)

4. UDPDPS2
   (E,E,E,E,E,E,E,Z,Z) Decaprenyl diphosphate + Isopentenyl diphosphate + H+ => Diphosphate + Undecaprenyl diphosphate  (cytosol)
   Genes: k79_92_19

5. Decaprenyl synthase, EC 2.5.1.91
   Farnesyl diphosphate + 7 Isopentenyl diphosphate => All trans Decaprenyl diphosphate + 7 Diphosphate  (cytosol)
   Genes: k79_129_44 or k79_92_19

6. Undecaprenyl-diphosphate synthase
   All trans Decaprenyl diphosphate + Isopentenyl diphosphate + H+ => Diphosphate + Undecaprenyl diphosphate  (cytosol)
   Genes: k79_92_19

7. IPDPUDCT
   Geranylgeranyl diphosphate + 7 Isopentenyl diphosphate + H+ => 7 Diphosphate + Undecaprenyl diphosphate  (cytosol)
   Genes: k79_92_19

8. 2C-methyl-D-erythritol 2,4 cyclodiphosphate dehydratase
   2-C-methyl-D-erythritol 2,4-cyclodiphosphate + H+ => 1-hydroxy-2-methyl-2-(E)-butenyl 4-diphosphate + H2O  (cytosol)
   Genes: k79_165_23

Genes: k79_129_44, k79_92_19, k79_35_84, k79_165_23